EMBL GEMs Bacillus megaterium NBRC 15308 ATCC 14581: Cell Envelope Biosynthesis
Organism: Bacillus megaterium NBRC 15308 ATCC 14581
86 reactions and 40 genes.
The model file names no subsystems; reactions are grouped by the subsystem or pathway that their identifiers have in BiGG, VMH, KEGG or MetaCyc, so a group may be only a fragment of its pathway.

reaction | equation | compartment | EC | gene rule | PMID
3-oxoacyl-[acyl-carrier-protein] reductase (n-C4:0) | Acetoacetyl-ACP + H+ + Nicotinamide adenine dinucleotide phosphate - reduced ⇌ (3R)-3-Hydroxyacyl-[acyl-carrier protein] + Nicotinamide adenine dinucleotide phosphate | cytosol | 1.1.1.100 | phbB or EQG57_RS12130 or EQG57_RS14315 or EQG57_RS10135 | -
3-hydroxyacyl-[acyl-carrier-protein] dehydratase (n-C4:0) | (3R)-3-Hydroxyacyl-[acyl-carrier protein] → But-2-enoyl-[acyl-carrier protein] + H2O | cytosol | 4.2.1.58 | - | -
Enoyl-[acyl-carrier-protein] reductase (NADH) (n-C4:0) | But-2-enoyl-[acyl-carrier protein] + H+ + Nicotinamide adenine dinucleotide - reduced → Butyryl-ACP (n-C4:0ACP) + Nicotinamide adenine dinucleotide | cytosol | 2.3.1.- | EQG57_RS20470 | -
3-oxoacyl-[acyl-carrier-protein] synthase (n-C6:0) | Butyryl-ACP (n-C4:0ACP) + H+ + Malonyl-[acyl-carrier protein] → 3-Oxohexanoyl-[acyl-carrier protein] + Acyl carrier protein + CO2 | cytosol | 2.3.1.86 | - | -
3-oxoacyl-[acyl-carrier-protein] reductase (n-C6:0) | 3-Oxohexanoyl-[acyl-carrier protein] + H+ + Nicotinamide adenine dinucleotide phosphate - reduced ⇌ (R)-3-Hydroxyhexanoyl-[acyl-carrier protein] + Nicotinamide adenine dinucleotide phosphate | cytosol | 2.3.1.86 | phbB or EQG57_RS12130 or EQG57_RS14315 or EQG57_RS10135 | -
3-hydroxyacyl-[acyl-carrier-protein] dehydratase (n-C6:0) | (R)-3-Hydroxyhexanoyl-[acyl-carrier protein] → H2O + Trans-Hex-2-enoyl-[acyl-carrier protein] | cytosol | 4.2.1.59 | - | -
Enoyl-[acyl-carrier-protein] reductase (NADH) (n-C6:0) | H+ + Nicotinamide adenine dinucleotide - reduced + Trans-Hex-2-enoyl-[acyl-carrier protein] → Hexanoyl-ACP (n-C6:0ACP) + Nicotinamide adenine dinucleotide | cytosol | 2.3.1.- | EQG57_RS20470 | -
3-oxoacyl-[acyl-carrier-protein] synthase (n-C8:0) | H+ + Hexanoyl-ACP (n-C6:0ACP) + Malonyl-[acyl-carrier protein] → 3-Oxooctanoyl-[acyl-carrier protein] + Acyl carrier protein + CO2 | cytosol | 2.3.1.86 | - | -
3-oxoacyl-[acyl-carrier-protein] reductase (n-C8:0) | 3-Oxooctanoyl-[acyl-carrier protein] + H+ + Nicotinamide adenine dinucleotide phosphate - reduced ⇌ (R)-3-Hydroxyoctanoyl-[acyl-carrier protein] + Nicotinamide adenine dinucleotide phosphate | cytosol | 2.3.1.86 | phbB or EQG57_RS12130 or EQG57_RS14315 or EQG57_RS10135 | -
3-hydroxyacyl-[acyl-carrier-protein] dehydratase (n-C8:0) | (R)-3-Hydroxyoctanoyl-[acyl-carrier protein] → H2O + Trans-Oct-2-enoyl-[acyl-carrier protein] | cytosol | 4.2.1.59 | - | -
Enoyl-[acyl-carrier-protein] reductase (NADH) (n-C8:0) | H+ + Nicotinamide adenine dinucleotide - reduced + Trans-Oct-2-enoyl-[acyl-carrier protein] → Nicotinamide adenine dinucleotide + Octanoyl-ACP (n-C8:0ACP) | cytosol | 2.3.1.- | EQG57_RS20470 | -
3-oxoacyl-[acyl-carrier-protein] synthase (n-C10:0) | H+ + Malonyl-[acyl-carrier protein] + Octanoyl-ACP (n-C8:0ACP) → 3-Oxodecanoyl-[acyl-carrier protein] + Acyl carrier protein + CO2 | cytosol | 2.3.1.86 | - | -
3-oxoacyl-[acyl-carrier-protein] reductase (n-C10:0) | 3-Oxodecanoyl-[acyl-carrier protein] + H+ + Nicotinamide adenine dinucleotide phosphate - reduced ⇌ (R)-3-Hydroxydecanoyl-[acyl-carrier protein] + Nicotinamide adenine dinucleotide phosphate | cytosol | 2.3.1.86 | phbB or EQG57_RS12130 or EQG57_RS14315 or EQG57_RS10135 | -
3-hydroxyacyl-[acyl-carrier-protein] dehydratase (n-C10:0) | (R)-3-Hydroxydecanoyl-[acyl-carrier protein] → H2O + Trans-Dec-2-enoyl-[acyl-carrier protein] | cytosol | 4.2.1.59 | - | -
Enoyl-[acyl-carrier-protein] reductase (NADH) (n-C10:0) | H+ + Nicotinamide adenine dinucleotide - reduced + Trans-Dec-2-enoyl-[acyl-carrier protein] → Decanoyl-ACP (n-C10:0ACP) + Nicotinamide adenine dinucleotide | cytosol | 2.3.1.- | EQG57_RS20470 | -
3-oxoacyl-[acyl-carrier-protein] synthase (n-C12:0) | Decanoyl-ACP (n-C10:0ACP) + H+ + Malonyl-[acyl-carrier protein] → 3-Oxododecanoyl-[acyl-carrier protein] + Acyl carrier protein + CO2 | cytosol | 2.3.1.86 | - | -
3-oxoacyl-[acyl-carrier-protein] reductase (n-C12:0) | 3-Oxododecanoyl-[acyl-carrier protein] + H+ + Nicotinamide adenine dinucleotide phosphate - reduced ⇌ (R)-3-Hydroxydodecanoyl-[acyl-carrier protein] + Nicotinamide adenine dinucleotide phosphate | cytosol | 2.3.1.86 | phbB or EQG57_RS12130 or EQG57_RS14315 or EQG57_RS10135 | -
3-hydroxyacyl-[acyl-carrier-protein] dehydratase (n-C12:0) | (R)-3-Hydroxydodecanoyl-[acyl-carrier protein] → H2O + Trans-Dodec-2-enoyl-[acyl-carrier protein] | cytosol | 4.2.1.59 | - | -
Enoyl-[acyl-carrier-protein] reductase (NADH) (n-C12:0) | H+ + Nicotinamide adenine dinucleotide - reduced + Trans-Dodec-2-enoyl-[acyl-carrier protein] → Dodecanoyl-ACP (n-C12:0ACP) + Nicotinamide adenine dinucleotide | cytosol | 2.3.1.- | EQG57_RS20470 | -
3-oxoacyl-[acyl-carrier-protein] synthase (n-C14:0) | Dodecanoyl-ACP (n-C12:0ACP) + H+ + Malonyl-[acyl-carrier protein] → 3-Oxotetradecanoyl-[acyl-carrier protein] + Acyl carrier protein + CO2 | cytosol | 2.3.1.86 | - | -
3-oxoacyl-[acyl-carrier-protein] reductase (n-C14:0) | 3-Oxotetradecanoyl-[acyl-carrier protein] + H+ + Nicotinamide adenine dinucleotide phosphate - reduced ⇌ (R)-3-Hydroxytetradecanoyl-[acyl-carrier protein] + Nicotinamide adenine dinucleotide phosphate | cytosol | 2.3.1.86 | phbB or EQG57_RS12130 or EQG57_RS14315 or EQG57_RS10135 | -
3-hydroxyacyl-[acyl-carrier-protein] dehydratase (n-C14:0) | (R)-3-Hydroxytetradecanoyl-[acyl-carrier protein] → H2O + Trans-Tetradec-2-enoyl-[acyl-carrier protein] | cytosol | 4.2.1.59 | - | -
Enoyl-[acyl-carrier-protein] reductase (NADH) (n-C14:0) | H+ + Nicotinamide adenine dinucleotide - reduced + Trans-Tetradec-2-enoyl-[acyl-carrier protein] → Myristoyl-ACP (n-C14:0ACP) + Nicotinamide adenine dinucleotide | cytosol | 2.3.1.- | EQG57_RS20470 | -
3-oxoacyl-[acyl-carrier-protein] synthase (n-C16:0) | H+ + Malonyl-[acyl-carrier protein] + Myristoyl-ACP (n-C14:0ACP) → 3-Oxohexadecanoyl-[acyl-carrier protein] + Acyl carrier protein + CO2 | cytosol | 2.3.1.86 | - | -
3-oxoacyl-[acyl-carrier-protein] reductase (n-C16:0) | 3-Oxohexadecanoyl-[acyl-carrier protein] + H+ + Nicotinamide adenine dinucleotide phosphate - reduced ⇌ R-3-hydroxypalmitoyl-[acyl-carrier protein] + Nicotinamide adenine dinucleotide phosphate | cytosol | 2.3.1.86 | phbB or EQG57_RS12130 or EQG57_RS14315 or EQG57_RS10135 | -
3-hydroxyacyl-[acyl-carrier-protein] dehydratase (n-C16:0) | R-3-hydroxypalmitoyl-[acyl-carrier protein] → H2O + Trans-Hexadec-2-enoyl-[acyl-carrier protein] | cytosol | 4.2.1.59 | - | -
Enoyl-[acyl-carrier-protein] reductase (NADH) (n-C16:0) | H+ + Nicotinamide adenine dinucleotide - reduced + Trans-Hexadec-2-enoyl-[acyl-carrier protein] → Nicotinamide adenine dinucleotide + Palmitoyl-ACP (n-C16:0ACP) | cytosol | 1.3.1.9 | EQG57_RS20470 | -
3-oxoacyl-[acyl-carrier-protein] synthase (n-C18:0) | H+ + Malonyl-[acyl-carrier protein] + Palmitoyl-ACP (n-C16:0ACP) → 3-Oxooctadecanoyl-[acyl-carrier protein] + Acyl carrier protein + CO2 | cytosol | 2.3.1.41 | - | -
3-oxoacyl-[acyl-carrier-protein] reductase (n-C18:0) | 3-Oxooctadecanoyl-[acyl-carrier protein] + H+ + Nicotinamide adenine dinucleotide phosphate - reduced ⇌ (R)-3-Hydroxyoctadecanoyl-[acyl-carrier protein] + Nicotinamide adenine dinucleotide phosphate | cytosol | 1.1.1.100 | phbB or EQG57_RS12130 or EQG57_RS14315 or EQG57_RS10135 | -
3-hydroxyacyl-[acyl-carrier-protein] dehydratase (n-C18:0) | (R)-3-Hydroxyoctadecanoyl-[acyl-carrier protein] → H2O + Trans-octadec-2-enoyl-[acyl-carrier protein] | cytosol | 4.2.1.61 | - | -
Enoyl-[acyl-carrier-protein] reductase (NADH) (n-C18:0) | H+ + Nicotinamide adenine dinucleotide - reduced + Trans-octadec-2-enoyl-[acyl-carrier protein] → Nicotinamide adenine dinucleotide + Octadecanoyl-ACP (n-C18:0ACP) | cytosol | 1.3.1.9 | EQG57_RS20470 | -
Acyl-[acyl-carrier-protein] synthetase (n-C14:0) | Acyl carrier protein + ATP + Tetradecanoate (n-C14:0) → AMP + Myristoyl-ACP (n-C14:0ACP) + Diphosphate | cytosol | 6.2.1.20 | - | -
Acyl-[acyl-carrier-protein] synthetase  (n-C16:0) | Acyl carrier protein + ATP + Hexadecanoate (n-C16:0) → AMP + Palmitoyl-ACP (n-C16:0ACP) + Diphosphate | cytosol | 6.2.1.20 | - | -
Acyl-[acyl-carrier-protein] synthetase  (n-C16:1) | Acyl carrier protein + ATP + Hexadecenoate (n-C16:1) → AMP + Cis-hexadec-9-enoyl-[acyl-carrier protein] (n-C16:1) + Diphosphate | cytosol | - | - | -
3-oxoacyl-[acyl-carrier-protein] synthase (n-C18:1) | H+ + Cis-hexadec-9-enoyl-[acyl-carrier protein] (n-C16:1) + Malonyl-[acyl-carrier protein] → 3-oxo-cis-vacc-11-enoyl-[acyl-carrier protein] + Acyl carrier protein + CO2 | cytosol | 2.3.1.179 | - | -
3-oxoacyl-[acyl-carrier-protein] reductase (n-C18:1) | 3-oxo-cis-vacc-11-enoyl-[acyl-carrier protein] + H+ + Nicotinamide adenine dinucleotide phosphate - reduced → (R)-3-hydroxy-cis-vacc-11-enoyl-[acyl-carrier protein] + Nicotinamide adenine dinucleotide phosphate | cytosol | 1.1.1.100 | phbB or EQG57_RS12130 or EQG57_RS14315 or EQG57_RS10135 | -
3-hydroxyacyl-[acyl-carrier-protein] dehydratase (n-C18:1) | (R)-3-hydroxy-cis-vacc-11-enoyl-[acyl-carrier protein] → H2O + Trans-3-cis-11-vacceoyl-[acyl-carrier protein] | cytosol | 4.2.1.61 | - | -
Enoyl-[acyl-carrier-protein] reductase (NADH) (n-C18:1) | H+ + Nicotinamide adenine dinucleotide - reduced + Trans-3-cis-11-vacceoyl-[acyl-carrier protein] → Nicotinamide adenine dinucleotide + Cis-octadec-11-enoyl-[acyl-carrier protein] (n-C18:1) | cytosol | 1.3.1.9 | EQG57_RS20470 | -
D-alanine-D-alanine ligase (reversible) | 2 D-Alanine + ATP ⇌ ADP + D-Alanyl-D-alanine + H+ + Phosphate | cytosol | 6.3.2.4 | EQG57_RS01090 | -
UDP-N-acetylmuramoyl-L-alanyl-D-glutamyl-meso-2,6-diaminopimeloyl-D-alanyl-D-alanine synthetase | D-Alanyl-D-alanine + ATP + UDP-N-acetylmuramoyl-L-alanyl-D-gamma-glutamyl-meso-2,6-diaminopimelate → ADP + H+ + Phosphate + UDP-N-acetylmuramoyl-L-alanyl-D-glutamyl-meso-2,6-diaminopimeloyl-D-alanyl-D-alanine | cytosol | 6.3.2.10 | EQG57_RS04015 or EQG57_RS01095 | -
Phospho-N-acetylmuramoyl-pentapeptide-transferase (meso-2,6-diaminopimelate) | Undecaprenyl phosphate + UDP-N-acetylmuramoyl-L-alanyl-D-glutamyl-meso-2,6-diaminopimeloyl-D-alanyl-D-alanine → Undecaprenyl-diphospho-N-acetylmuramoyl-L-alanyl-D-glutamyl-meso-2,6-diaminopimeloyl-D-alanyl-D-alanine + UMP | cytosol | 2.7.8.13 | mraY | -
UDP-N-acetylglucosamine-N-acetylmuramyl-(pentapeptide)pyrophosphoryl-undecaprenol N-acetylglucosamine transferase | UDP-N-acetyl-D-glucosamine + Undecaprenyl-diphospho-N-acetylmuramoyl-L-alanyl-D-glutamyl-meso-2,6-diaminopimeloyl-D-alanyl-D-alanine → H+ + Undecaprenyl-diphospho-N-acetylmuramoyl-(N-acetylglucosamine)-L-ala-D-glu-meso-2,6-diaminopimeloyl-D-ala-D-ala + UDP | cytosol | 2.4.1.227 | EQG57_RS16150 or EQG57_RS08360 | -
PBP substrate translocator | Undecaprenyl-diphospho-N-acetylmuramoyl-(N-acetylglucosamine)-L-ala-D-glu-meso-2,6-diaminopimeloyl-D-ala-D-ala [cytosol] ⇌ Undecaprenyl-diphospho-N-acetylmuramoyl-(N-acetylglucosamine)-L-ala-D-glu-meso-2,6-diaminopimeloyl-D-ala-D-ala [extracellular space] | several | - | - | -
Murein polymerizing transglycosylase 2 (three linked units) | Two linked disacharide pentapeptide murein units (uncrosslinked, middle of chain) + Undecaprenyl-diphospho-N-acetylmuramoyl-(N-acetylglucosamine)-L-ala-D-glu-meso-2,6-diaminopimeloyl-D-ala-D-ala → H+ + Three linked disacharide pentapeptide murein units (uncrosslinked, middle of chain) + Undecaprenyl diphosphate | extracellular space | - | EQG57_RS15895 | -
Murein crosslinking transpeptidase 1A:(A2pm->D-ala) (periplasm) | Three linked disacharide pentapeptide murein units (uncrosslinked, middle of chain) → 2 D-Alanine + Three disacharide linked murein units (pentapeptide crosslinked tetrapeptide (A2pm->D-ala) tetrapeptide corsslinked tetrapeptide (A2pm->D-ala)) (middle of chain) | extracellular space | - | EQG57_RS15895 | -
Murein D,D-carboxypeptidase (murein5px4px4p) (periplasm) | H2O + Three disacharide linked murein units (pentapeptide crosslinked tetrapeptide (A2pm->D-ala) tetrapeptide corsslinked tetrapeptide (A2pm->D-ala)) (middle of chain) → D-Alanine + Three disacharide linked murein units (tetrapeptide crosslinked tetrapeptide (A2pm->D-ala) & tetrapeptide corsslinked tetrapeptide (A2pm->D-ala)) (middle of chain) | extracellular space | 3.4.16.4 | EQG57_RS22730 | -
Undecaprenyl-diphosphatase (periplasm) | H2O + Undecaprenyl diphosphate → H+ + Phosphate + Undecaprenyl phosphate | extracellular space | - | EQG57_RS16585 | -
Murein polymerizing transglycosylase | 2 Undecaprenyl-diphospho-N-acetylmuramoyl-(N-acetylglucosamine)-L-ala-D-glu-meso-2,6-diaminopimeloyl-D-ala-D-ala → 2 H+ + Two linked disacharide pentapeptide murein units (uncrosslinked, middle of chain) + 2 Undecaprenyl diphosphate | extracellular space | - | EQG57_RS15895 | -
Murein crosslinking transpeptidase 1A:(A2pm->D-ala) (periplasm) | Two linked disacharide pentapeptide murein units (uncrosslinked, middle of chain) → D-Alanine + Two disacharide linked murein units, pentapeptide crosslinked tetrapeptide (A2pm->D-ala) (middle of chain) | extracellular space | - | EQG57_RS15895 | -
Murein D,D-carboxypeptidase (murein5px4p) (periplasm) | H2O + Two disacharide linked murein units, pentapeptide crosslinked tetrapeptide (A2pm->D-ala) (middle of chain) → D-Alanine + Two disacharide linked murein units, tetrapeptide corsslinked tetrapeptide (A2pm->D-ala) (middle of chain) | extracellular space | 3.4.16.4 | EQG57_RS22730 | -
Murein crosslinking transpeptidase 1B:(A2pm->A2pm) (periplasm) | Two linked disacharide pentapeptide murein units (uncrosslinked, middle of chain) → D-Alanyl-D-alanine + Two disacharide linked murein units, pentapeptide corsslinked tripeptide (A2pm->A2pm) (middle of chain) | extracellular space | - | EQG57_RS15895 | -
Murein D,D-carboxypeptidase (murein5p5p) (periplasm) | H2O + Two linked disacharide pentapeptide murein units (uncrosslinked, middle of chain) → D-Alanine + Two linked disacharide pentapeptide and tetrapeptide murein units (uncrosslinked, middle of chain) | extracellular space | 3.4.16.4 | EQG57_RS22730 | -
Murein D,D-carboxypeptidase (murein5p4p) (periplasm) | H2O + Two linked disacharide pentapeptide and tetrapeptide murein units (uncrosslinked, middle of chain) → D-Alanine + Two linked disacharide tetrapeptide murein units (uncrosslinked, middle of chain) | extracellular space | 3.4.16.4 | EQG57_RS22730 | -
Ethanolamine ammonia-lyase | Ethanolamine → Acetaldehyde + Ammonium | cytosol | 4.3.1.7 | eutC and EQG57_RS13350 | -
Fatty-acid-CoA ligase (decanoate transport via vectoral Co-A coupling) | ATP [cytosol] + Coenzyme A [cytosol] + Decanoate (n-C10:0) [periplasm] + H+ [periplasm] → AMP [cytosol] + Decanoyl-CoA (n-C10:0CoA) [cytosol] + H+ [cytosol] + Diphosphate [cytosol] | several | - | EQG57_RS25700 or EQG57_RS12635 or EQG57_RS02930 | -
Fatty-acid-CoA ligase (dodecanoate transport via vectoral Co-A coupling) | ATP [cytosol] + Coenzyme A [cytosol] + Dodecanoate (n-C12:0) [periplasm] + H+ [periplasm] → AMP [cytosol] + Dodecanoyl-CoA (n-C12:0CoA) [cytosol] + H+ [cytosol] + Diphosphate [cytosol] | several | - | EQG57_RS25700 or EQG57_RS12635 or EQG57_RS02930 | -
Fatty-acid-CoA ligase (tetradecanoate transport via vectoral Co-A coupling) | ATP [cytosol] + Coenzyme A [cytosol] + H+ [periplasm] + Tetradecanoate (n-C14:0) [periplasm] → AMP [cytosol] + H+ [cytosol] + Diphosphate [cytosol] + Tetradecanoyl-CoA (n-C14:0CoA) [cytosol] | several | - | EQG57_RS25700 or EQG57_RS12635 or EQG57_RS02930 | -
Fatty-acid-CoA thioesterase (tetradecanoate) | H2O + Tetradecanoyl-CoA (n-C14:0CoA) → Coenzyme A + H+ + Tetradecanoate (n-C14:0) | cytosol | 3.1.2.2 | EQG57_RS04155 | -
Fatty-acid-CoA ligase (tetradecenoate transport via vectoral Co-A coupling) | ATP [cytosol] + Coenzyme A [cytosol] + H+ [periplasm] + Tetradecenoate (n-C14:1) [periplasm] → AMP [cytosol] + H+ [cytosol] + Diphosphate [cytosol] + Tetradecenoyl-CoA (n-C14:1CoA) [cytosol] | several | - | EQG57_RS25700 or EQG57_RS12635 or EQG57_RS02930 | -
Fatty-acid-CoA thioesterase (tetradecenoate) | H2O + Tetradecenoyl-CoA (n-C14:1CoA) → Coenzyme A + H+ + Tetradecenoate (n-C14:1) | cytosol | - | - | -
Fatty-acid-CoA ligase (hexadecanoate transport via vectoral Co-A coupling) | ATP [cytosol] + Coenzyme A [cytosol] + H+ [periplasm] + Hexadecanoate (n-C16:0) [periplasm] → AMP [cytosol] + H+ [cytosol] + Palmitoyl-CoA (n-C16:0CoA) [cytosol] + Diphosphate [cytosol] | several | - | EQG57_RS25700 or EQG57_RS12635 or EQG57_RS02930 | -
Fatty-acid-CoA thioesterase (hexadecanoate) | H2O + Palmitoyl-CoA (n-C16:0CoA) → Coenzyme A + H+ + Hexadecanoate (n-C16:0) | cytosol | 3.1.2.22 | EQG57_RS04155 | -
Fatty-acid-CoA ligase (hexadecenoate transport via vectoral Co-A coupling) | ATP [cytosol] + Coenzyme A [cytosol] + H+ [periplasm] + Hexadecenoate (n-C16:1) [periplasm] → AMP [cytosol] + H+ [cytosol] + Hexadecenoyl-CoA (n-C16:1CoA) [cytosol] + Diphosphate [cytosol] | several | - | EQG57_RS25700 or EQG57_RS12635 or EQG57_RS02930 | -
Fatty-acid-CoA thioesterase (hexadecenoate) | H2O + Hexadecenoyl-CoA (n-C16:1CoA) → Coenzyme A + H+ + Hexadecenoate (n-C16:1) | cytosol | - | EQG57_RS04155 | -
Fatty-acid-CoA ligase (octadecanoate transport via vectoral Co-A coupling) | ATP [cytosol] + Coenzyme A [cytosol] + H+ [periplasm] + Octadecanoate (n-C18:0) [periplasm] → AMP [cytosol] + H+ [cytosol] + Diphosphate [cytosol] + Stearoyl-CoA (n-C18:0CoA) [cytosol] | several | - | EQG57_RS25700 or EQG57_RS12635 or EQG57_RS02930 | -
Fatty-acid-CoA ligase (octadecenoate transport via vectoral Co-A coupling) | ATP [cytosol] + Coenzyme A [cytosol] + H+ [periplasm] + Octadecenoate (n-C18:1) [periplasm] → AMP [cytosol] + H+ [cytosol] + Octadecenoyl-CoA (n-C18:1CoA) [cytosol] + Diphosphate [cytosol] | several | - | EQG57_RS25700 or EQG57_RS12635 or EQG57_RS02930 | -
Fatty-acid-CoA ligase (hexanoate transport via vectoral Co-A coupling) | ATP [cytosol] + Coenzyme A [cytosol] + H+ [periplasm] + Hexanoate (n-C6:0) [periplasm] → AMP [cytosol] + H+ [cytosol] + Hexanoyl-CoA (n-C6:0CoA) [cytosol] + Diphosphate [cytosol] | several | - | EQG57_RS25700 or EQG57_RS12635 or EQG57_RS02930 | -
Fatty-acid-CoA ligase (octanoate transport via vectoral Co-A coupling) | ATP [cytosol] + Coenzyme A [cytosol] + H+ [periplasm] + Octanoate (n-C8:0) [periplasm] → AMP [cytosol] + H+ [cytosol] + Octanoyl-CoA (n-C8:0CoA) [cytosol] + Diphosphate [cytosol] | several | - | EQG57_RS25700 or EQG57_RS12635 or EQG57_RS02930 | -
Fatty-acid-CoA thioesterase (octanoate) | H2O + Octanoyl-CoA (n-C8:0CoA) → Coenzyme A + H+ + Octanoate (n-C8:0) | cytosol | - | - | -
Glucosamine-1-phosphate N-acetyltransferase | Acetyl-CoA + D-Glucosamine 1-phosphate → N-Acetyl-D-glucosamine 1-phosphate + Coenzyme A + H+ | cytosol | 2.3.1.157 | glmU | -
UDP-N-acetylglucosamine diphosphorylase | N-Acetyl-D-glucosamine 1-phosphate + H+ + UTP → Diphosphate + UDP-N-acetyl-D-glucosamine | cytosol | 2.7.7.23 | glmU | -
UDP-N-acetylglucosamine 1-carboxyvinyltransferase | Phosphoenolpyruvate + UDP-N-acetyl-D-glucosamine → Phosphate + UDP-N-acetyl-3-O-(1-carboxyvinyl)-D-glucosamine | cytosol | 2.5.1.7 | murA or murA | -
UDP-N-acetylenolpyruvoylglucosamine reductase | H+ + Nicotinamide adenine dinucleotide phosphate - reduced + UDP-N-acetyl-3-O-(1-carboxyvinyl)-D-glucosamine → Nicotinamide adenine dinucleotide phosphate + UDP-N-acetylmuramate | cytosol | 1.3.1.98 | murB | -
UDP-N-acetylmuramoyl-L-alanine synthetase | L-Alanine + ATP + UDP-N-acetylmuramate → ADP + H+ + Phosphate + UDP-N-acetylmuramoyl-L-alanine | cytosol | 6.3.2.8 | murC | -
UDP-N-acetylmuramoyl-L-alanyl-D-glutamate synthetase | ATP + D-Glutamate + UDP-N-acetylmuramoyl-L-alanine → ADP + H+ + Phosphate + UDP-N-acetylmuramoyl-L-alanyl-D-glutamate | cytosol | 6.3.2.9 | murD | -
UDP-N-acetylmuramoyl-L-alanyl-D-glutamyl-meso-2,6-diaminopimelate synthetase | Meso-2,6-Diaminoheptanedioate + ATP + UDP-N-acetylmuramoyl-L-alanyl-D-glutamate → ADP + H+ + Phosphate + UDP-N-acetylmuramoyl-L-alanyl-D-gamma-glutamyl-meso-2,6-diaminopimelate | cytosol | 6.3.2.13 | EQG57_RS10825 or EQG57_RS22165 | -
UTP-glucose-1-phosphate uridylyltransferase (irreversible) | D-Glucose 1-phosphate + H+ + UTP → Diphosphate + UDPglucose | cytosol | 2.7.7.9 | galU or galU or galU | -
UDPglucose 6-dehydrogenase | H2O + 2 Nicotinamide adenine dinucleotide + UDPglucose → 3 H+ + 2 Nicotinamide adenine dinucleotide - reduced + UDP-D-glucuronate | cytosol | 1.1.1.22 | EQG57_RS20205 or EQG57_RS05810 | -
Glutamine-fructose-6-phosphate transaminase | D-Fructose 6-phosphate + L-Glutamine → D-Glucosamine 6-phosphate + L-Glutamate | cytosol | 2.6.1.16 | glmS or EQG57_RS19355 | -
Phosphoglucosamine mutase | D-Glucosamine 1-phosphate ⇌ D-Glucosamine 6-phosphate | cytosol | 5.4.2.10 | glmM | -
Glutamate racemase | D-Glutamate ⇌ L-Glutamate | cytosol | 5.1.1.3 | racE | -
Murein D,D-carboxypeptidase (murein5p3p) (periplasm) | H2O + Two linked disacharide pentapeptide and tripeptide murein units (uncrosslinked, middle of chain) → D-Alanine + Two linked disacharide tetrapeptide and tripeptide murein units (uncrosslinked, middle of chain) | extracellular space | 3.4.16.4 | EQG57_RS22730 | -
Myo-inositol 1-phosphatase | H2O + 1D-myo-Inositol 1-phosphate → Myo-Inositol + Phosphate | cytosol | 3.1.3.25 | EQG57_RS06905 | -
Undecaprenyl-diphosphatase | H2O + Undecaprenyl diphosphate → H+ + Phosphate + Undecaprenyl phosphate | cytosol | - | EQG57_RS02345 or EQG57_RS26235 or EQG57_RS25375 or EQG57_RS16585 or EQG57_RS01715 | -
GDP-mannose phyrophosphatase | GDP-D-mannose + H2O → GMP + 2 H+ + D-Mannose 1-phosphate | cytosol | 3.6.1.21 | - | -
Mannose-1-phosphate guanylyltransferase (GDP) | GDP + H+ + D-Mannose 1-phosphate → GDP-D-mannose + Phosphate | cytosol | 2.7.7.22 | EQG57_RS05815 | -